glycerophosphodiester degradation in an organism or community that the file does not name
Subsystem of filtered-Reactions.tbl (DriesClose/Validation-PaRMMoSaHN), a genome-scale metabolic model of an organism or community that the file does not name. It holds 12 reactions and 3 genes.

1. sn-Glycero-3-phosphocholine glycerophosphohydrolase (rxn00758_c0), EC 3.1.4.2
   H2O + Glycerophosphocholine => H+ + Glycerol-3-phosphate + Choline  (cytosol)
   Genes: MAHDIM_00675 or MAHDIM_09735

2. glycerol-3-phosphate dehydrogenase (menaquinone 7) (rxn05739_c0), EC 1.1.5.3
   Glycerol-3-phosphate + Menaquinone 7 => Glycerone-phosphate + mql7  (cytosol)
   Genes: MAHDIM_07115

3. sn-glycerol 3-phosphate:ubiquinone-8 oxidoreductase (rxn08556_c0), EC 1.1.5.3
   Glycerol-3-phosphate + Ubiquinone-8 => Glycerone-phosphate + Ubiquinol-8  (cytosol)
   Genes: MAHDIM_07115

4. glycerol-3-phosphate dehydrogenase (menaquinone-8) (rxn08557_c0), EC 1.1.5.3
   Glycerol-3-phosphate + Menaquinone 8 => Glycerone-phosphate + Menaquinol 8  (cytosol)
   Genes: MAHDIM_07115

5. anaerobic glycerol-3-phosphate dehydrogenase (rxn08558_c0), EC 1.1.5.3
   Glycerol-3-phosphate + 2-Demethylmenaquinone 8 => Glycerone-phosphate + 2-Demethylmenaquinol 8  (cytosol)
   Genes: MAHDIM_07115

6. glycerol-3-phosphate dehydrogenase (methylmenaquinone 7) (rxn13709_c0), EC 1.1.5.3
   Glycerol-3-phosphate + methylmenaquinone 7 => Glycerone-phosphate + methymenaquinol 7  (cytosol)
   Genes: MAHDIM_07115

7. sn-glycerol 3-phosphate:ubiquinone oxidoreductase (rxn14017_c0), EC 1.1.5.3
   Glycerol-3-phosphate + Q => Glycerone-phosphate + QH2  (cytosol)
   Genes: MAHDIM_07115

8. sn-glycerol 3-phosphate:quinone oxidoreductase (rxn14229_c0), EC 1.1.5.3
   Glycerol-3-phosphate + Chinone => Glycerone-phosphate + Quinol  (cytosol)
   Genes: MAHDIM_07115

9. 1-(sn-glycero-3-phospho)-1D-myo-inositol glycerophosphohydrolase (rxn00889_c0), EC 3.1.4.46
   H2O + sn-glycero-3-Phospho-1-inositol => H+ + Glycerol-3-phosphate + L-Inositol  (cytosol)
   Genes: MAHDIM_00675

10. sn-Glycero-3-phosphoethanolamine glycerophosphohydrolase (rxn01073_c0), EC 3.1.4.2
   H2O + Glycerophosphoethanolamine => H+ + Glycerol-3-phosphate + Aminoethanol  (cytosol)
   Genes: MAHDIM_00675 or MAHDIM_09735

11. Glycerophosphodiester phosphodiesterase (Glycerophosphoserine) (rxn08668_c0), EC 3.1.4.46
   H2O + Glycerophosphoserine => H+ + L-Serine + Glycerol-3-phosphate  (cytosol)
   Genes: MAHDIM_00675

12. Glycerophosphodiester phosphodiesterase (Glycerophosphoglycerol) (rxn08669_c0), EC 3.1.4.46
   H2O + Glycerophosphoglycerol => H+ + Glycerol-3-phosphate + Glycerol  (cytosol)
   Genes: MAHDIM_00675